One subsystem of Generated from BioCyc Pathway/Genome Database (djinnome/ecol316435-wgscyc), a genome-scale metabolic model of an organism or community that the file does not name: 21 reactions.
The model file names no subsystems; reactions are grouped by the subsystem or pathway that their identifiers have in BiGG, VMH, KEGG or MetaCyc, so a group may be only a fragment of its pathway.

1. FMNH2:NAD+ oxidoreductase
   FMNH2: C17H21N4O9P + NAD(P)+: ⇌ FMN: C17H18N4O9P + NAD(P)H: + 2 H+: H  (CCO-CYTOSOL)

2. Glutamate--tRNA ligase
   tRNAGlu: + L-glutamate: C5H8NO4 + ATP: C10H12N5O13P3 + H+: H → L-glutamyl-tRNAGlu: + diphosphate: HO7P2 + AMP: C10H12N5O7P  (CCO-CYTOSOL)

3. GLUTRNAREDUCT-RXN
   L-glutamyl-tRNAGlu: + NADPH: C21H26N7O17P3 → glutamate-1-semialdehyde: C5H9NO3 + NADP+: C21H25N7O17P3 + tRNAGlu:  (CCO-CYTOSOL)

4. (S)-4-Amino-5-oxopentanoate 4,5-aminomutase
   glutamate-1-semialdehyde: C5H9NO3 → 5-amino-levulinate: C5H9NO3  (CCO-CYTOSOL)

5. 5-Aminolevulinate hydro-lyase(adding 5-aminolevulinate and
   2 5-amino-levulinate: C5H9NO3 → H+: H + 2 H2O: H2O + porphobilinogen: C10H13N2O4  (CCO-CYTOSOL)

6. Porphobilinogen ammonia-lyase (polymerizing)
   H2O: H2O + 4 porphobilinogen: C10H13N2O4 → 4 H+: H + 4 ammonia: H3N + hydroxymethylbilane: C40H38N4O17  (CCO-CYTOSOL)

7. Hydroxymethylbilane hydro-lyase(cyclizing)
   hydroxymethylbilane: C40H38N4O17 → uroporphyrinogen-III: C40H36N4O16 + H2O: H2O  (CCO-CYTOSOL)

8. S-adenosyl-L-methionine:uroporphyrinogen-III C-methyltransferase
   S-adenosyl-L-methionine: C15H23N6O5S + uroporphyrinogen-III: C40H36N4O16 → H+: H + S-adenosyl-L-homocysteine: C14H20N6O5S + precorrin-1: C41H38N4O16  (CCO-CYTOSOL)

9. S-adenosyl-L-methionine:precorrin-1 C-methyltransferase
   S-adenosyl-L-methionine: C15H23N6O5S + precorrin-1: C41H38N4O16 → S-adenosyl-L-homocysteine: C14H20N6O5S + precorrin-2: C42H41N4O16  (CCO-CYTOSOL)

10. 5,6-dimethylbenzimidazole synthase
   FMNH2: C17H21N4O9P + oxygen: O2 + NADH: C21H27N7O14P2 + H+: H → 5,6-dimethylbenzimidazole: C9H10N2 + D-erythrose 4-phosphate: C4H7O7P + unknown: + NAD+: C21H26N7O14P2  (CCO-CYTOSOL)

11. precorrin-3A,NADH:oxygen oxidoreductase (20-hydroxylating)
   precorrin-3A: C43H43N4O16 + oxygen: O2 + NADH: C21H27N7O14P2 + 2 H+: H → precorrin-3B: C43H44N4O17 + H2O: H2O + NAD+: C21H26N7O14P2  (CCO-CYTOSOL)

12. rxn06887
   hydrogenobyrinate: C45H54N4O14 + 2 L-glutamine: C5H10N2O3 + 2 ATP: C10H12N5O13P3 + 2 H2O: H2O → 2 H+: H + 2 L-glutamate: C5H8NO4 + hydrogenobyrinate a,c-diamide: C45H58N6O12 + 2 ADP: C10H12N5O10P2 + 2 phosphate: HO4P  (CCO-CYTOSOL)

13. hydrogenobyrinic-acid-a,c-diamide:cobalt cobalt-ligase (ADP-forming)
   hydrogenobyrinate a,c-diamide: C45H58N6O12 + Co2+: Co + ATP: C10H12N5O13P3 + H2O: H2O → 3 H+: H + cob(II)yrinate a,c-diamide: C45H56N6O12Co + ADP: C10H12N5O10P2 + phosphate: HO4P  (CCO-CYTOSOL)

14. cob(II)yrinic acid-a,c-diamide:FMN oxidoreductase
   2 cob(II)yrinate a,c-diamide: C45H56N6O12Co + FMNH2: C17H21N4O9P → 2 cob(I)yrinate a,c-diamide: C45H56N6O12Co + FMN: C17H18N4O9P + 3 H+: H  (CCO-CYTOSOL)

15. ATP:cob(I)yrinic acid-a,c-diamide Cobeta-adenosyltransferase
   cob(I)yrinate a,c-diamide: C45H56N6O12Co + ATP: C10H12N5O13P3 → adenosyl-cobyrinate a,c-diamide: C55H68N11O15Co + PPPi: O10P3  (CCO-CYTOSOL)

16. adenosylcobyric acid synthase (glutamine-hydrolysing)
   adenosyl-cobyrinate a,c-diamide: C55H68N11O15Co + 4 L-glutamine: C5H10N2O3 + 4 ATP: C10H12N5O13P3 + 4 H2O: H2O → 4 H+: H + 4 L-glutamate: C5H8NO4 + adenosyl-cobyrate: C55H76N15O11Co + 4 ADP: C10H12N5O10P2 + 4 phosphate: HO4P  (CCO-CYTOSOL)

17. adenosylcobyric acid:(R)-1-aminopropan-2-yl phosphate ligase
   adenosyl-cobyrate: C55H76N15O11Co + (R)-1-amino-2-propanol O-2-phosphate: C3H9NO4P + ATP: C10H12N5O13P3 → H+: H + adenosyl-cobinamide phosphate: C58H83N16O14PCo + ADP: C10H12N5O10P2 + phosphate: HO4P  (CCO-CYTOSOL)

18. Precorrin 5 <=> Precorrin 6X
   precorrin-5: C45H47N4O17 + S-adenosyl-L-methionine: C15H23N6O5S + H2O: H2O → 2 H+: H + precorrin-6A: C44H47N4O16 + S-adenosyl-L-homocysteine: C14H20N6O5S + acetate: C2H3O2  (CCO-CYTOSOL)

19. ATP:riboflavin 5'-phosphotransferase
   riboflavin: C17H19N4O6 + ATP: C10H12N5O13P3 → H+: H + FMN: C17H18N4O9P + ADP: C10H12N5O10P2  (CCO-CYTOSOL)

20. RXN-13824
   precorrin-6B: C44H49N4O16 + S-adenosyl-L-methionine: C15H23N6O5S → precorrin-7: C44H52N4O14 + S-adenosyl-L-homocysteine: C14H20N6O5S + CO2: CO2  (CCO-CYTOSOL)

21. RXN-13826
   precorrin-7: C44H52N4O14 + S-adenosyl-L-methionine: C15H23N6O5S → precorrin-8x: C45H53N4O14 + S-adenosyl-L-homocysteine: C14H20N6O5S + 2 H+: H  (CCO-CYTOSOL)

Subsystem: adenosylcobalamin biosynthesis II (aerobic)